Viral life cycle - HIV-1 - Corynebacterium glutamicum ATCC 13032 (Kyowa Hakko)
KEGG pathway cgl03250
Organism: Corynebacterium glutamicum ATCC 13032 (Kyowa Hakko) (Prokaryotes > Bacteria > Actinomycetota > Corynebacterium)
Genes are placed on KEGG's reference pathway by orthology. The organism may not use every step.
Class: Genetic Information Processing > Information processing in viruses

Genes
- Cgl0034: peptidyl-prolyl cis-trans isomerase A (cyclophilin A) [K03767; EC 5.2.1.8]
